Gut microbiome atlas model msp_0493: Glyoxylate and dicarboxylate metabolism
Organism: [Eubacterium] sp. CAG:603 & sp.  2789STDY5608818 (metagenomic species pangenome msp_0493)
12 reactions.
The model file names no subsystems; reactions are grouped by the subsystem or pathway that their identifiers have in BiGG, VMH, KEGG or MetaCyc, so a group may be only a fragment of its pathway.

- NAD + Formate -> NADH + CO2 in the cytosol. Formate:NAD+ oxidoreductase (EC 1.2.1.2), no gene assigned.
- NAD + Glycine + Tetrahydrofolate <-> NADH + CO2 + NH3 + 5-10-Methylenetetrahydrofolate in the cytosol. glycine synthase (EC 2.1.2.10), no gene assigned.
- H2O + 2-Phosphoglycolate -> Phosphate + H+ + Glycolate in the cytosol. 2-Phosphoglycolate phosphohydrolase (EC 3.1.3.18), no gene assigned.
- O2 + Glycolate -> H2O2 + Glyoxalate in the cytosol. (S)-2-Hydroxy-acid:oxygen 2-oxidoreductase (EC 1.1.3.15), no gene assigned.
- NADPH + Glyoxalate + H+ -> NADP + Glycolate in the cytosol. Glycolate:NADP+ oxidoreductase (EC 1.1.1.79, 1.1.1.26), no gene assigned.
- NADH + Glyoxalate + H+ -> NAD + Glycolate in the cytosol. Glycolate:NAD+ oxidoreductase (EC 1.1.1.26, 1.1.1.29), no gene assigned.
- NADH + H+ + Tartronate semialdehyde -> NAD + Glycerate in the cytosol. (R)-Glycerate:NAD+ oxidoreductase (EC 1.1.1.60), no gene assigned.
- NADPH + H+ + Tartronate semialdehyde -> NADP + Glycerate in the cytosol. (R)-Glycerate:NADP+ oxidoreductase (EC 1.1.1.60), no gene assigned.
- NAD + 1,2-Ethanediol <-> NADH + H+ + Glycolaldehyde in the cytosol. Glycol:NAD+ oxidoreductase (EC 1.1.1.77), no gene assigned.
- H2O + NAD + Glycolaldehyde -> NADH + 2 H+ + Glycolate in the cytosol. glycolaldehyde:NAD+ oxidoreductase (EC 1.2.1.21), no gene assigned.
- H+ + Oxalyl-CoA -> CO2 + Formyl-CoA in the cytosol. Oxalyl-CoA carboxy-lyase (EC 4.1.1.8), no gene assigned.
- 2-Oxoglutarate + L-Glutamine + 2 H+ + 2 Reducedferredoxin -> 2 L-Glutamate + 2 Oxidizedferredoxin in the cytosol. L-Glutamate:ferredoxin oxidoreductase (transaminating) (EC 1.4.7.1), no gene assigned.